One subsystem of AGORA2 Cutibacterium acnes HL059PA1, a genome-scale metabolic model of Cutibacterium acnes HL059PA1, version 2.01: 3 reactions and 4 genes.

- hydrogenphosphate + Sucrose <-> D-Fructose + D-Glucose 1-phosphate in the cytosol. Glucosyltransferase IV, reversible (EC 2.4.1.-), encoded by HMPREF9589_RS05495.
- D-Glycero-D-manno-heptose 1,7-bisphosphate + Water -> D-Glycero-D-manno-heptose 1-phosphate + hydrogenphosphate in the cytosol. D-glycero-D-manno-heptose 1,7-bisphosphate phosphatase (EC 3.1.3.82, 3.1.3.83), encoded by WP_032500099.1.
- CTP + 3-Deoxy-D-manno-2-octulosonate -> CMP-3-deoxy-D-manno-octulosonate + Diphosphate in the cytosol. 3-deoxy-manno-octulosonate cytidylyltransferase (EC 2.7.7.38), encoded by WP_002516978.1 or HMPREF9589_RS09225.

Genes: HMPREF9589_RS05495, WP_032500099.1, WP_002516978.1, HMPREF9589_RS09225

Subsystem: Lipopolysaccharide biosynthesis